Exchange and demand reactions in Advenella mimigardefordensis DPN7
Subsystem of EMBL GEMs Advenella mimigardefordensis DPN7, a genome-scale metabolic model of Advenella mimigardefordensis DPN7. It holds 176 reactions.

Boundary reactions, extracellular space, both ways: D-Glucose; H2O; H+; 3,4-Dihydroxybenzoate; L-Leucine; 4-Hydroxybenzaldehyde; 4-Hydroxybenzoate; L-Alanine; Chloride; 5-Methylthio-D-ribose; L-Arabinose; L Arabinitol; 4-Aminobutanoate; Acetaldehyde; Acetate; Choline; Phosphate; O-Acetyl-L-serine; Ammonium; Adenine; L-Malate; D-Alanyl-D-alanine; L-Asparagine; D-Alanine; L-Glutamine; Glycine; L-Serine; L-Threonine; L-Arginine; Cys-Gly; Maltose; Fe3+; L-Lysine; Ornithine; L-Aspartate; Arsenite; Arsenate; Potassium; L-Proline; Beta-Alanine; Methanol; Butanol; Butanesulfonate; Butanesulfonate; Butyrate (n-C4:0); Benzaldehyde; Benzoate; Calcium; 1,5-Diaminopentane; Choline sulfate; Citrate; Magnesium; Mn2+; Co2+; Zinc; Succinate; Formate; Cold adapted KDO(2)-lipid (A); Oxalate; CO2; Core oligosaccharide lipid A; Cu2+; Cu+; Cyanate; O2; L-Cystathionine; L-Glutamate; Diacetyl; Decanoate (n-C10:0); Dodecanoate (n-C12:0); D-Lactate; Dimethyl sulfide; Dimethyl sulfoxide; Deoxyribose; D-Serine; D-Galacturonate; Hexadecanoate (n-C16:0); Hexadecenoate (n-C16:1); Octadecanoate (n-C18:0); Octadecenoate (n-C18:1); Tetradecanoate (n-C14:0); Ethanolamine; Ethanesulfonate; Ethanesulfonate; Ethanol; H2; Fe2+; Enterochelin; Fe-enterobactin; L-Fucose; Fumarate; Sn-Glycero-3-phosphocholine; Sn-Glycero-3-phosphoethanolamine; Sn-Glycero-3-phospho-1-inositol; Glycerophosphoserine; L-Galactonate; D-Galactonate; D Galactarate; D-Galactarate; Reduced glutathione; D-Gluconate; D-Glucarate; D-Glucuronate; Glycerol 3-phosphate; Glycine betaine; Glycerol 2-phosphate; Glycolate; Glycerol; 4-Amino-4-deoxy-L-arabinose modified core oligosaccharide lipid A (G. metallireducens, variant 1); Oxidized glutathione; Hydrogen peroxide; Guanine; Hydrogen sulfide; 3-hydroxycinnamic acid; Hexanesulfonate; L-Histidine; 4-Hydroxyphenylacetate; 3-(3-hydroxy-phenyl)propionate; Hypoxanthine; Taurine; Isobutyrate; Isocitrate; L-Isoleucine; Myo-Inositol; Isethionic acid; Isethionate; KDO(2)-lipid IV(A); L-Cysteate; KDO(2)-lipid (A); L-Lactate; D-Malate; Maltoheptaose; D-Mannose; L-Methionine; Molybdate; Methanesulfonate; NMN; Nitrite; N Ribosylnicotinamide C11H15N2O5; Nitrate; Nitric oxide; Oxaloacetate; Octanoate (n-C8:0); Orotate; Phenylacetic acid; (R)-Pantothenate; Propionate (n-C3:0); L-Prolinylglycine; Putrescine; Pyridoxine.
Boundary reactions, extracellular space, both ways: Pyruvate; Sulfate; L-Valine; Spermidine; D-Ribose; Salmochelin-S4-Fe-III; Salmochelin-S4; Shikimate; Sulfite; Sulfur; Sulfoacetate; Sulfoacetate; L-tartrate; Toluene; Trehalose; Thiosulfate; Tetradecenoate (n-C14:1); Uracil; Vanillate.
Boundary reactions, cytosol, leaves the system: 2-Octaprenyl-6-hydroxyphenol; 4-Hydroxy-benzyl alcohol; 5'-deoxyribose; Bis-molybdopterin guanine dinucleotide; Heme O; Lipoate (protein bound); Siroheme.